agita_genomic (mishakula-group/Dechloromonas_agitata_GSM): xanthine and xanthosine salvage
Organism: an organism or community that the file does not name
13 reactions and 2 genes.

- Phosphate-c0 + Adenosine-c0 <=> Adenine-c0 + Ribose 1-phosphate-c0 in the cytosol. Adenosine:phosphate alpha-D-ribosyltransferase (EC 2.4.2.1), encoded by NZ_KI912532_1_2317037_2317753. KEGG R01561; MetaNetX MNXR103343.
- Phosphate-c0 + Deoxyadenosine-c0 <=> Adenine-c0 + deoxyribose-1-phosphate-c0 in the cytosol. Deoxyadenosine:orthophosphate ribosyltransferase (EC 2.4.2.1), encoded by NZ_KI912532_1_2317037_2317753. KEGG R02557; MetaNetX MNXR103344.
- Phosphate-c0 + Deoxyguanosine-c0 <=> Guanine-c0 + deoxyribose-1-phosphate-c0 in the cytosol. Deoxyguanosine:orthophosphate ribosyltransferase (EC 2.4.2.1), encoded by NZ_KI912532_1_2083391_2083699 or NZ_KI912532_1_2317037_2317753. KEGG R01969; MetaNetX MNXR103346.
- Phosphate-c0 + Deoxyuridine-c0 <=> Uracil-c0 + deoxyribose-1-phosphate-c0 in the cytosol. deoxyuridine:orthophosphate 2-deoxy-D-ribosyltransferase (EC 2.4.2.1), encoded by NZ_KI912532_1_2083391_2083699 or NZ_KI912532_1_2317037_2317753. KEGG R02484; MetaNetX MNXR97818.
- Phosphate-c0 + Deoxyinosine-c0 <=> HYXN-c0 + deoxyribose-1-phosphate-c0 in the cytosol. Deoxyinosine:orthophosphate ribosyltransferase (EC 2.4.2.1), encoded by NZ_KI912532_1_2083391_2083699 or NZ_KI912532_1_2317037_2317753. KEGG R02748; MetaNetX MNXR103348.
- Phosphate-c0 + Inosine-c0 <=> Ribose 1-phosphate-c0 + HYXN-c0 in the cytosol. inosine:phosphate alpha-D-ribosyltransferase (EC 2.4.2.1), encoded by NZ_KI912532_1_2317037_2317753. KEGG R01863; MetaNetX MNXR103347.
- Phosphate-c0 + Guanosine-c0 <=> Ribose 1-phosphate-c0 + Guanine-c0 in the cytosol. guanosine:phosphate alpha-D-ribosyltransferase (EC 2.4.2.1), encoded by NZ_KI912532_1_2317037_2317753. KEGG R02147; MetaNetX MNXR103345.
- PRPP-c0 + Guanine-c0 => PPi-c0 + H+-c0 + GMP-c0 in the cytosol. GMP:diphosphate 5-phospho-alpha-D-ribosyltransferase (EC 2.4.2.8), no gene assigned. KEGG R01229; MetaNetX MNXR100409.
- Phosphate-c0 + Nebularine-c0 <=> Ribose 1-phosphate-c0 + Purine-c0 in the cytosol. purine-nucleoside:phosphate ribosyltransferase (EC 2.4.2.1), encoded by NZ_KI912532_1_2317037_2317753. KEGG R08368; MetaNetX MNXR103350.
- Phosphate-c0 + N-Ribosylnicotinamide-c0 => H+-c0 + Ribose 1-phosphate-c0 + Nicotinamide-c0 in the cytosol. N-Ribosylnicotinamide:orthophosphate ribosyltransferase (EC 2.4.2.1), encoded by NZ_KI912532_1_2317037_2317753. KEGG R02294; MetaNetX MNXR103048.
- Phosphate-c0 + Nicotinate D-ribonucleoside-c0 => H+-c0 + Ribose 1-phosphate-c0 + Niacin-c0 in the cytosol. Nicotinate D-ribonucleoside:orthophosphate ribosyltransferase (EC 2.4.2.1), encoded by NZ_KI912532_1_2317037_2317753. KEGG R02295; MetaNetX MNXR102011.
- Phosphate-c0 + Xanthosine-c0 => Ribose 1-phosphate-c0 + XAN-c0 in the cytosol. Xanthosine:orthophosphate ribosyltransferase (EC 2.4.2.1), encoded by NZ_KI912532_1_2317037_2317753. KEGG R02297; MetaNetX MNXR103349.
- PRPP-c0 + XAN-c0 => PPi-c0 + H+-c0 + XMP-c0 in the cytosol. XMP:pyrophosphate phosphoribosyltransferase (EC 2.4.2.8), no gene assigned. KEGG R02142; MetaNetX MNXR105243.